AGORA2 Bacillus cereus Rock1 15: Fructose and mannose metabolism
Organism: Bacillus cereus Rock1 15
16 reactions and 31 genes.

1. ATP:erythritol 4-phosphotransferase
   ATP + Erythritol ⇌ ADP + D-Erythritol 4-phosphate  (cytosol)
   Genes: WP_000760011.1 or BCERE0018_RS04750

2. D-Fructose 1-Phosphate D-Glyceraldehyde-3-Phosphate-Lyase, EC 4.1.2.13
   D-Fructose 1-phosphate ⇌ Dihydroxyacetone phosphate + D-Glyceraldehyde  (cytosol)
   Genes: BCERE0018_RS25365

3. Triokinase, EC 2.7.1.28
   ATP + D-Glyceraldehyde → ADP + Glyceraldehyde 3-phosphate + H+  (cytosol)
   Genes: BCERE0018_RS01585 or BCERE0018_RS03665 or WP_000864411.1 or BCERE0018_RS00775 or BCERE0018_RS12580 or BCERE0018_RS10300 or BCERE0018_RS06325

4. Fructose-2, 6-Bisphosphate 2-Phosphatase, EC 3.1.3.46
   beta-D-fructofuranose 2,6-bisphosphate(4-) + H2O → D-Fructose 6-phosphate + phosphate  (cytosol)
   Genes: BCERE0018_RS19535 or BCERE0018_RS14530

5. ADP:D-fructose-6-phosphate 1-phosphotransferase
   ADP + D-Fructose 6-phosphate ⇌ AMP + D-Fructose 1,6-bisphosphate + H+  (cytosol)
   Genes: BCERE0018_RS03095 or WP_001132865.1

6. ITP:D-fructose-6-phosphate 1-phosphotransferase
   D-Fructose 6-phosphate + ITP(3-) ⇌ D-Fructose 1,6-bisphosphate + H+ + IDP(3-)  (cytosol)
   Genes: WP_000148218.1 or BCERE0018_RS00045 or BCERE0018_RS00050

7. Mannose-6-Phosphate Isomerase, EC 5.3.1.8
   D-Mannose 6-phosphate ⇌ D-Fructose 6-phosphate  (cytosol)
   Genes: BCERE0018_RS15060 or BCERE0018_RS13780

8. UTP:D-Fructose-6-Phosphate 1-Phosphotransferase
   D-Fructose 6-phosphate + UTP → D-Fructose 1,6-bisphosphate + H+ + UDP  (cytosol)
   Genes: BCERE0018_RS00050 or BCERE0018_RS00045 or WP_000148218.1

9. Fucokinase, EC 2.7.1.52
   ATP + L-fucose → ADP + L-Fucose 1-phosphate + H+  (cytosol)
   Genes: BCERE0018_RS17585 or WP_000640859.1

10. L-fucose:NAD+ 1-oxidoreductase
   L-fucose + NAD+ ⇌ L-Fucono-1,5-lactone + H+ + NADH  (cytosol)
   Genes: WP_000747210.1

11. mannose-1-phosphate guanylyltransferase, EC 2.7.7.13
   GTP + H+ + D-Mannose 1-phosphate → GDP-alpha-D-mannose(2-) + Diphosphate  (cytosol)
   Genes: BCERE0018_RS20385 or BCERE0018_RS20385

12. Phosphomannomutase, EC 5.4.2.8
   D-Mannose 1-phosphate ⇌ D-Mannose 6-phosphate  (cytosol)
   Genes: BCERE0018_RS20385

13. salicylaldehyde:NAD+ oxidoreductase
   H2O + NAD+ + Salicylaldehyde ⇌ 2 H+ + NADH + Salicylic acid, o-Hydroxybenzoic acid  (cytosol)
   Genes: BCERE0018_RS10930 or WP_000414846.1 or BCERE0018_RS17995 or WP_000591712.1

14. xylose isomerase, EC 5.3.1.5
   D-glucose ⇌ D-Fructose  (cytosol)
   Genes: BCERE0018_RS24075 or WP_000103654.1

15. Hexokinase (D-Fructose:ATP), EC 2.7.1.1, 2.7.1.4
   ATP + D-Fructose → ADP + D-Fructose 6-phosphate + H+  (cytosol)
   Genes: BCERE0018_RS03605 or WP_001246639.1

16. UTP:D-Tagatose 6-phosphate 1-phosphotransferase
   D-Tagatose 6-phosphate + UTP ⇌ H+ + D-Tagatose 1,6-biphosphate + UDP  (cytosol)
   Genes: WP_000148218.1 or BCERE0018_RS00045 or BCERE0018_RS00050